Nucleotide salvage pathway in Bacillus cereus VD200
Subsystem of AGORA2 Bacillus cereus VD200, a genome-scale metabolic model of Bacillus cereus VD200, version 2.01. It holds 4 reactions and 7 genes.

reaction | equation | compartment | EC | gene rule | PMID
Adenine Phosphoribosyltransferase | Adenine + 5-Phospho-alpha-D-ribose 1-diphosphate => AMP + Diphosphate | cytosol | 2.4.2.7, 2.4.2.8 | IKG_RS22220 or WP_000346215.1 | -
Guanine Phosphoribosyltransferase | Guanine + 5-Phospho-alpha-D-ribose 1-diphosphate => GMP + Diphosphate | cytosol | 2.4.2.22, 2.4.2.7, 2.4.2.8 | IKG_RS24285 or IKG_RS27905 | -
Hypoxanthine Phosphoribosyltransferase (Hypoxanthine) | Hypoxanthine + 5-Phospho-alpha-D-ribose 1-diphosphate => IMP + Diphosphate | cytosol | 2.4.2.8 | IKG_RS24285 or IKG_RS27905 | -
uracil phosphoribosyltransferase | 5-Phospho-alpha-D-ribose 1-diphosphate + uracil => Diphosphate + UMP | cytosol | 2.4.2.9 | (IKG_RS26700 or WP_000517539.1 or IKG_RS19115) and IKG_RS19115 | -

Genes: IKG_RS22220, WP_000346215.1, IKG_RS24285, IKG_RS27905, IKG_RS26700, WP_000517539.1, IKG_RS19115